De Novo Triacylglycerol Biosynthesis TG(i-15:0/20:0/20:3(8Z,11Z,14Z)) (SMP0085705, PW086724)

Organism: Caenorhabditis elegans
Category: Metabolite Pathway / Metabolic

Description:
A triglyceride (TG, triacylglycerol, TAG, or triacylglyceride) is an ester derived from glycerol and three fatty acids. Triglycerides are the main constituents of body fat in humans and other animals, as well as vegetable fat (Wikipedia). De novo biosynthesis of triglycerides is also known as the phosphatidic acid pathway. All membrane-localized enzymes are coloured dark green in the image. First, dihydroxyacetone phosphate (or glycerone phosphate) from glycolysis is used by the cytoplasmic enzyme glycerol-3-phosphate dehydrogenase [NAD(+)] to synthesize sn-glycerol 3-phosphate. Second, the mitochondrial outer membrane enzyme glycerol-3-phosphate acyltransferase esterifies an acyl-group to the sn-1 position of sn-glycerol 3-phosphate to form 1-acyl-sn-glycerol 3-phosphate (lysophosphatidic acid or LPA). The next three steps are localized to the endoplasmic reticulum membrane. The enzyme 1-acyl-sn-glycerol-3-phosphate acyltransferase converts LPA into phosphatidic acid (1,2-diacyl-sn-glycerol 3-phosphate) by esterifying an acyl-group to the sn-2 position of the glycerol backbone. Next, phosphatidate phosphatase catalyzes the conversion of phosphatidic acid into diacylglycerol. Last, the enzyme diacylglycerol O-acyltransferase synthesizes triacylglycerol from diacylglycerol and a fatty acyl-CoA.

Proteins:
Probable glycerol-3-phosphate dehydrogenase 2 (gpdh-2, P34517); O-acyltransferase (mboa-2, Q9NCE1); LiPIN (Mammalian lipodystrophy associated) homolog (lpin-1, Q9XXT5); Putative 1-acyl-sn-glycerol-3-phosphate acyltransferase acl-1 (acl-1, Q93841); Probable glycerol-3-phosphate acyltransferase, mitochondrial (acl-6, Q22949)

Metabolites:
Coenzyme A; DG(i-15:0/20:0/0:0); Dihomo-gamma-Linolenoyl-CoA; Dihydroxyacetone phosphate; Eicosanoyl-CoA; Glycerol 3-phosphate; Hydrogen Ion; Isopentadecanoyl-CoA; LPA(i-15:0/0:0); NAD; NADH; PA(i-15:0/20:0); Phosphate; TG(i-15:0/20:0/20:3(8Z,11Z,14Z)); Water

Reactions and transport:
1. NADH + Dihydroxyacetone phosphate + Hydrogen Ion => NAD + Glycerol 3-phosphate; enzyme: Glycerol-3-phosphate dehydrogenase [NAD(+)], cytoplasmic (gpdh-2)
2. Isopentadecanoyl-CoA + Glycerol 3-phosphate => Coenzyme A + LPA(i-15:0/0:0); enzyme: Probable glycerol-3-phosphate acyltransferase, mitochondrial (acl-6)
3. Transport: LPA(i-15:0/0:0) [Mitochondrial Outer Membrane] => LPA(i-15:0/0:0) [Endoplasmic Reticulum Membrane]
4. Eicosanoyl-CoA + LPA(i-15:0/0:0) => Coenzyme A + PA(i-15:0/20:0); enzyme: Putative 1-acyl-sn-glycerol-3-phosphate acyltransferase acl-1 (acl-1)
5. Water + PA(i-15:0/20:0) => DG(i-15:0/20:0/0:0) + Phosphate; enzyme: LiPIN (Mammalian lipodystrophy associated) homolog (lpin-1)
6. DG(i-15:0/20:0/0:0) + Dihomo-gamma-Linolenoyl-CoA => Coenzyme A + TG(i-15:0/20:0/20:3(8Z,11Z,14Z)); enzyme: O-acyltransferase (mboa-2)

Linked pathways:
Glycolysis via Dihydroxyacetone phosphate

References:
PMID 8944226, PMID 28978773, PMID 26121959, PMID 7906398, PMID 9851916, PMID 11171173